One subsystem of Lactobacillus ghanensis DSM 18630 (Tjmoutinho/Lactobacillus), a genome-scale metabolic model of Liquorilactobacillus ghanensis DSM 18630: 3 reactions and 3 genes.
The model file names no subsystems; reactions are grouped by the subsystem or pathway that their identifiers have in BiGG, VMH, KEGG or MetaCyc, so a group may be only a fragment of its pathway.

- NAD + CoA + Acetaldehyde <=> NADH + Acetyl-CoA + H+ in the cytosol. acetaldehyde:NAD+ oxidoreductase (CoA-acetylating) (EC 1.2.1.10), encoded by 1423750_._3_._peg_._2125.
- NAD + 4 H+ + (3S)-3-Hydroxyadipyl-CoA <=> NADH + 3-Oxoadipyl-CoA in the cytosol. (S)-3-hydroxyacyl-CoA:NAD+ oxidoreductase (EC 1.1.1.157, 1.1.1.35), encoded by 1423750_._3_._peg_._1048 or 1423750_._3_._peg_._1048.
- 2-Oxoglutarate + L-Phenylalanine <=> L-Glutamate + Phenylpyruvate in the cytosol. L-Phenylalanine:2-oxoglutarate aminotransferase (EC 2.6.1.1, 2.6.1.5, 2.6.1.57), encoded by 1423750_._3_._peg_._340.

Subsystem: Phenylalanine metabolism